One subsystem of Path2Models BMID000000142273, a genome-scale metabolic model of Escherichia coli (strain ATCC 9637 / CCM 2024 / DSM 1116 / NCIMB 8666 / NRRL B-766 / W): 6 reactions and 4 genes.
The model assigns no subsystems; reactions are grouped by the KEGG pathway of their KEGG reaction, so a group may be only a fragment of its pathway. Arrows are two-way because the pipeline did not curate directions.

1. R07771, EC 2.7.7.63
   AMP + a [lipoyl-carrier protein] N6-lipoyl-L-lysine <-> lipoyl-AMP(1-) + apoprotein  (intracellular)
   Genes: ECW_m4748

2. ATP:lipoate adenylyltransferase, EC 2.7.7.63
   H(+) + lipoate + ATP <-> diphosphate(3-) + lipoyl-AMP(1-)  (intracellular)
   Genes: ECW_m4748 or MetaCyc_GJE5_4733_MONOMER

3. lipoyl-[acp]:protein N6-lipoyltransferase, EC 2.3.1.181
   holo-[acyl-carrier protein] + a [lipoyl-carrier protein] N6-lipoyl-L-lysine <-> Lipoyl-[acp] + apoprotein  (intracellular)
   Genes: ECW_m0684

4. octanoyl-[acp]:sulfur sulfurtransferase, EC 2.8.1.8
   2 5'-deoxyadenosine + 2 L-methionine zwitterion + Lipoyl-[acp] <-> 2 S-adenosyl-L-methionine + 2 a sulfur acceptor + octanoyl-[acyl-carrier protein]  (intracellular)
   Genes: ECW_m0682

5. protein N6-(octanoyl)lysine:sulfur sulfurtransferase, EC 2.8.1.8
   2 5'-deoxyadenosine + 2 L-methionine zwitterion + a [lipoyl-carrier protein] N6-lipoyl-L-lysine <-> 2 S-adenosyl-L-methionine + Protein N6-(octanoyl)lysine + 2 a sulfur acceptor  (intracellular)
   Genes: ECW_m0682

6. octanoyl-[acp]:protein N6-octanoyltransferase, EC 2.3.1.181
   apoprotein + octanoyl-[acyl-carrier protein] <-> Protein N6-(octanoyl)lysine + holo-[acyl-carrier protein]  (intracellular)
   Genes: ECW_m0684

Genes: ECW_m0682, ECW_m0684, ECW_m4748, MetaCyc_GJE5_4733_MONOMER

Subsystem: Lipoic acid metabolism